One subsystem of Enterobacter-Hormaechei (paromita98/RECONSTRUCTION-OF-GENOME-SCALE-METABOLIC-MODEL), a genome-scale metabolic model of Enterobacter hormaechei: 4 reactions and 6 genes.

1. ATP:L-xylulose 5-phosphotransferase, EC 2.7.1.53
   ATP + L-Lyxulose => H+ + ADP + L-Xylulose 5-phosphate  (cytosol)
   Genes: NZ_CP035385_1_4636266_4637720

2. L-ribulose-5-phosphate 3-epimerase, EC 5.1.3.22
   L-ribulose-5-phosphate <=> L-Xylulose 5-phosphate  (cytosol)
   Genes: NZ_CP035385_1_452114_452956 or NZ_CP035385_1_4638409_4639260

3. L-ribulose-5-phosphate 4-epimerase, EC 5.1.3.4
   L-ribulose-5-phosphate <=> D-Xylulose5-phosphate  (cytosol)
   Genes: NZ_CP035385_1_452967_453650 or NZ_CP035385_1_4639263_4639952 or NZ_CP035385_1_691715_691026

4. ATP:3-dehydro-L-gulonate 6-phosphotransferase, EC 2.7.1.53
   ATP + 3-Dehydro-L-gulonate => H+ + ADP + 3-keto-L-gulonate-6-phosphate  (cytosol)
   Genes: NZ_CP035385_1_4636266_4637720

Subsystem: L-lyxose degradation